A KEGG organism pathway
Organism: Enterococcus casseliflavus (Prokaryotes > Bacteria > Bacilli > Enterococcus) (part 3 of 5)
Derived from the reference map by orthology, which does not show that the pathway is active here.

## Reaction sequence 42 (genes listed for only part of it)
(2) Presqualene diphosphate <=> 4,4'-Diapophytoene. Presqualene diphosphate <=> 4,4'-Diapophytoene + Diphosphate (R09793, EC 2.5.1.96). Catalysed by 4,4'-diapophytoene synthase: ECBG_00592.
(3) 4,4'-Diapophytoene <=> 4,4'-Diaponeurosporene. Reaction R07653. No gene is listed for this step.
(4) 4,4'-Diaponeurosporene <=> 4,4'-Diaponeurosporen-4-al. 4,4'-Diaponeurosporene + 2 Reduced acceptor + 2 Oxygen <=> 4,4'-Diaponeurosporen-4-al + 2 Acceptor + 3 H2O (R09727, EC 1.14.99.44). Catalysed by diapolycopene oxygenase: ECBG_01335.
(5) 4,4'-Diaponeurosporen-4-al <=> 4,4'-Diaponeurosporenic acid. 4,4'-Diaponeurosporen-4-al + Reduced acceptor + Oxygen <=> 4,4'-Diaponeurosporenic acid + Acceptor + H2O (R09728, EC 1.2.99.-). Catalysed by diapolycopene oxygenase: ECBG_01335.
(6) 4,4'-Diaponeurosporenic acid <=> Glucosyl-4,4'-diaponeurosporenoate (R07655, EC 2.4.1.-). Catalysed by 4,4'-diaponeurosporenoate glycosyltransferase: ECBG_01336.
(7) Glucosyl-4,4'-diaponeurosporenoate <=> Staphyloxanthin (R07656, EC 2.3.1.-). Catalysed by glycosyl-4,4'-diaponeurosporenoate acyltransferase: ECBG_01337.

## Reaction sequence 43 (genes listed for only part of it)
(1) L-Glutamate <=> 4-Aminobutanoate. L-Glutamate <=> 4-Aminobutanoate + CO2 (R00261, EC 4.1.1.15). Catalysed by glutamate decarboxylase: ECBG_03079.
(2) 4-Aminobutanoate <=> Succinate semialdehyde. Reaction R01648 or R10178. No gene is listed for this step.
(3) Succinate semialdehyde <=> Succinate. Succinate semialdehyde + NAD+ + H2O <=> Succinate + NADH + H+ (R00713, EC 1.2.1.16). Catalysed by succinate-semialdehyde dehydrogenase / glutarate-semialdehyde dehydrogenase: ECBG_01073. Alternatively: Succinate semialdehyde + NADP+ + H2O <=> Succinate + NADPH + H+ (R00714, EC 1.2.1.16, 1.2.1.79). Catalysed by succinate-semialdehyde dehydrogenase / glutarate-semialdehyde dehydrogenase: ECBG_01073.

## Reaction sequence 44 (genes listed for only part of it)
(1) IMP <=> N6-(1,2-Dicarboxyethyl)-AMP. GTP + IMP + L-Aspartate <=> GDP + Orthophosphate + N6-(1,2-Dicarboxyethyl)-AMP (R01135, EC 6.3.4.4). Catalysed by adenylosuccinate synthase: ECBG_01161.
(2) N6-(1,2-Dicarboxyethyl)-AMP <=> AMP. N6-(1,2-Dicarboxyethyl)-AMP <=> Fumarate + AMP (R01083, EC 4.3.2.2). Catalysed by adenylosuccinate lyase: ECBG_02139.
(3) AMP <=> ADP. ATP + AMP <=> 2 ADP (R00127, EC 2.7.4.3). Catalysed by adenylate kinase: ECBG_01409.
(4) ADP <=> ATP. Reaction R00331. No gene is listed for this step.

## Reaction sequence 45 (genes listed for only part of it)
(1) UMP <=> UDP. ATP + UMP <=> ADP + UDP (R00158, EC 2.7.4.22). Catalysed by uridylate kinase: ECBG_01869.
(2) UDP <=> UTP. Reaction R00156. No gene is listed for this step.
(3) UTP <=> CTP. ATP + UTP + Ammonia <=> ADP + Orthophosphate + CTP (R00571, EC 6.3.4.2). Catalysed by CTP synthase: ECBG_02572. Alternatively: ATP + UTP + L-Glutamine + H2O <=> ADP + Orthophosphate + CTP + L-Glutamate (R00573, EC 6.3.4.2). Catalysed by CTP synthase: ECBG_02572.
(4) CTP <=> CDP. Reaction R00570. No gene is listed for this step.

## Reaction sequence 46 (genes listed for only part of it)
(1) Pyruvate <=> (R)-2-Methylmalate. Reaction R07399. No gene is listed for this step.
(2) (R)-2-Methylmalate <=> 2-Methylmaleate. (R)-2-Methylmalate <=> 2-Methylmaleate + H2O (R03896, EC 4.2.1.35). Catalysed by 3-isopropylmalate/(R)-2-methylmalate dehydratase large subunit: ECBG_00627; 3-isopropylmalate/(R)-2-methylmalate dehydratase small subunit: ECBG_00628.
(3) 2-Methylmaleate <=> D-erythro-3-Methylmalate. 2-Methylmaleate + H2O <=> D-erythro-3-Methylmalate (R03898, EC 4.2.1.35). Catalysed by 3-isopropylmalate/(R)-2-methylmalate dehydratase large subunit: ECBG_00627; 3-isopropylmalate/(R)-2-methylmalate dehydratase small subunit: ECBG_00628.
(4) D-erythro-3-Methylmalate <=> 2-Oxobutanoate. 2-Oxobutanoate + CO2 + NADH + H+ <=> D-erythro-3-Methylmalate + NAD+ (R00994, EC 1.1.1.85). Catalysed by 3-isopropylmalate dehydrogenase: ECBG_00626.

## Reaction sequence 47 (genes listed for only part of it)
(1) 3-Phospho-D-glycerate <=> 3-Phosphonooxypyruvate. 3-Phospho-D-glycerate + NAD+ <=> 3-Phosphonooxypyruvate + NADH + H+ (R01513, EC 1.1.1.95). Catalysed by D-3-phosphoglycerate dehydrogenase / 2-oxoglutarate reductase: ECBG_02541, ECBG_02744.
(2) 3-Phosphonooxypyruvate <=> O-Phospho-L-serine. O-Phospho-L-serine + 2-Oxoglutarate <=> 3-Phosphonooxypyruvate + L-Glutamate (R04173, EC 2.6.1.52). Catalysed by phosphoserine aminotransferase: ECBG_02540.
(3) O-Phospho-L-serine <=> L-Serine. Reaction R00582. No gene is listed for this step.

## Reaction sequence 48
(1) Starch <=> D-Glucose 1-phosphate. Starch + Orthophosphate <=> Amylose + D-Glucose 1-phosphate (R02111, EC 2.4.1.1). Catalysed by glycogen phosphorylase: ECBG_01977; pullulanase: ECBG_01206.
(2) D-Glucose 1-phosphate <=> D-Glucose 6-phosphate (R08639, EC 5.4.2.2). Catalysed by phosphoglucomutase: ECBG_00703.

## Reaction sequence 49 (genes listed for only part of it)
(1) GMP <=> Guanosine. Reaction R01227. No gene is listed for this step.
(2) Guanosine <=> Guanine. Guanosine + Orthophosphate <=> Guanine + alpha-D-Ribose 1-phosphate (R02147, EC 2.4.2.1). Catalysed by purine-nucleoside phosphorylase: ECBG_01372; purine-nucleoside phosphorylase: ECBG_01373.
(3) Guanine <=> Xanthine. Guanine + H2O <=> Xanthine + Ammonia (R01676, EC 3.5.4.3). Catalysed by guanine deaminase: ECBG_02639.
(4) Xanthine <=> Urate. Reaction R02103 or R02107. No gene is listed for this step.

## Further reactions
* Propenoyl-CoA <=> Propanoyl-CoA. Propanoyl-CoA + NADP+ <=> Propenoyl-CoA + NADPH + H+ (R00919, EC 1.3.1.-). Catalysed by acrylyl-CoA reductase (NADPH): ECBG_02690.
* Catechol <=> 2-Hydroxymuconate semialdehyde. Catechol + Oxygen <=> 2-Hydroxymuconate semialdehyde (R00816, EC 1.13.11.2). Catalysed by catechol 2,3-dioxygenase: ECBG_01523, ECBG_02114.
* 2-Hydroxymuconate <=> gamma-Oxalocrotonate (R03966, EC 5.3.2.6). Catalysed by 4-oxalocrotonate tautomerase: ECBG_00786.
* Acetaldehyde <=> Acetyl-CoA. Acetaldehyde + CoA + NAD+ <=> Acetyl-CoA + NADH + H+ (R00228, EC 1.2.1.10). Catalysed by acetaldehyde dehydrogenase / alcohol dehydrogenase: ECBG_01601.
* 4-Methylcatechol <=> 2-Hydroxy-5-methyl-cis,cis-muconic semialdehyde. 4-Methylcatechol + Oxygen <=> 2-Hydroxy-5-methyl-cis,cis-muconic semialdehyde (R05295, EC 1.13.11.2). Catalysed by catechol 2,3-dioxygenase: ECBG_01523, ECBG_02114.
* 2-Hydroxy-5-methyl-cis,cis-muconate <=> 2-Oxo-5-methyl-cis-muconate (R05389, EC 5.3.2.6). Catalysed by 4-oxalocrotonate tautomerase: ECBG_00786.
* Pyruvate <=> Phosphoenolpyruvate. ATP + Pyruvate + Orthophosphate <=> AMP + Phosphoenolpyruvate + Diphosphate (R00206, EC 2.7.9.1). Catalysed by pyruvate, orthophosphate dikinase: ECBG_01236.
* Pyruvate <=> Oxaloacetate. ATP + Pyruvate + HCO3- <=> ADP + Orthophosphate + Oxaloacetate (R00344, EC 6.4.1.1). Catalysed by pyruvate carboxylase: ECBG_00853.
* 2-Oxoglutarate <=> L-Glutamate. L-Glutamate + NADP+ + H2O <=> 2-Oxoglutarate + Ammonia + NADPH + H+ (R00248, EC 1.4.1.13, 1.4.1.4). Catalysed by glutamate dehydrogenase (NADP+): ECBG_02928; glutamate synthase (NADPH) large chain: ECBG_02843; glutamate synthase (NADPH) small chain: ECBG_02844.
* D-Erythrose 4-phosphate + Glycerone phosphate <=> Sedoheptulose 1,7-bisphosphate. Sedoheptulose 1,7-bisphosphate <=> Glycerone phosphate + D-Erythrose 4-phosphate (R01829, EC 4.1.2.13). Catalysed by fructose-bisphosphate aldolase, class II: ECBG_00324, ECBG_02364, ECBG_02516, ECBG_02576.
* Dihydropteroate <=> Dihydrofolate. ATP + Dihydropteroate + L-Glutamate <=> ADP + Orthophosphate + Dihydrofolate (R02237, EC 6.3.2.12, 6.3.2.17). Catalysed by dihydrofolate synthase / folylpolyglutamate synthase: ECBG_00024.
* Dihydrofolate <=> Tetrahydrofolate. Tetrahydrofolate + NAD+ <=> Dihydrofolate + NADH + H+ (R00936, EC 1.5.1.3). Catalysed by dihydrofolate reductase: ECBG_01937.
* Dihydrofolate <=> Tetrahydrofolate. Tetrahydrofolate + NADP+ <=> Dihydrofolate + NADPH + H+ (R00939, EC 1.5.1.3). Catalysed by dihydrofolate reductase: ECBG_01937.
* 5'-Methylthioadenosine <=> 5-Methylthio-D-ribose. 5'-Methylthioadenosine + H2O <=> Adenine + 5-Methylthio-D-ribose (R01401, EC 3.2.2.9). Catalysed by adenosylhomocysteine nucleosidase: ECBG_02332.
* 15-cis-Phytoene <=> all-trans-Phytofluene. 15-cis-Phytoene + Acceptor <=> all-trans-Phytofluene + Reduced acceptor (R09692, EC 1.3.99.28, 1.3.99.29, 1.3.99.31). Catalysed by phytoene desaturase: ECBG_00593.
* all-trans-Phytofluene <=> all-trans-zeta-Carotene. all-trans-Phytofluene + Acceptor <=> all-trans-zeta-Carotene + Reduced acceptor (R04787, EC 1.3.99.28, 1.3.99.29, 1.3.99.31). Catalysed by phytoene desaturase: ECBG_00593.
* all-trans-zeta-Carotene <=> all-trans-Neurosporene. all-trans-zeta-Carotene + Reduced acceptor + Oxygen <=> all-trans-Neurosporene + 2 H2O + Acceptor (R04798, EC 1.3.99.26, 1.3.99.28, 1.3.99.31). Catalysed by phytoene desaturase: ECBG_00593.
* all-trans-Neurosporene <=> Lycopene. all-trans-Neurosporene + Reduced acceptor + Oxygen <=> Lycopene + Acceptor + 2 H2O (R04800, EC 1.3.99.26, 1.3.99.31). Catalysed by phytoene desaturase: ECBG_00593.
* 5-Oxopentanoate <=> Glutarate. 5-Oxopentanoate + NAD+ + H2O <=> Glutarate + NADH + H+ (R02401, EC 1.2.1.20). Catalysed by succinate-semialdehyde dehydrogenase / glutarate-semialdehyde dehydrogenase: ECBG_01073.
* Hydroxypyruvate <=> D-Glycerate. D-Glycerate + NAD+ <=> Hydroxypyruvate + NADH + H+ (R01388, EC 1.1.1.29). Catalysed by glycerate dehydrogenase: ECBG_00393.
* D-Glycerate <=> 2-Phospho-D-glycerate. D-Glycerate + ATP <=> 2-Phospho-D-glycerate + ADP (R08572, EC 2.7.1.165). Catalysed by glycerate 2-kinase: ECBG_00610.
* L-Glutamate <=> L-Glutamyl-tRNA(Glu). tRNA(Glu) + L-Glutamate + ATP <=> L-Glutamyl-tRNA(Glu) + Diphosphate + AMP (R05578, EC 6.1.1.24). Catalysed by nondiscriminating glutamyl-tRNA synthetase: ECBG_01173.
* Coproporphyrinogen III <=> Protoporphyrinogen IX. Coproporphyrinogen III + 2 S-Adenosyl-L-methionine <=> Protoporphyrinogen IX + 2 CO2 + 2 L-Methionine + 2 5'-Deoxyadenosine (R06895, EC 1.3.98.3). Catalysed by oxygen-independent coproporphyrinogen III oxidase: ECBG_00803.
* 2-Phosphoglycolate <=> Glycolate. 2-Phosphoglycolate + H2O <=> Glycolate + Orthophosphate (R01334, EC 3.1.3.18). Catalysed by phosphoglycolate phosphatase: ECBG_00001, ECBG_00077.
* Glycine <=> Ammonia. Glycine + Tetrahydrofolate + NAD+ <=> 5,10-Methylenetetrahydrofolate + Ammonia + CO2 + NADH + H+ (R01221, EC 1.4.1.27). Catalysed by dihydrolipoyl dehydrogenase: ECBG_02161, ECBG_02482; glycine cleavage system H protein: ECBG_02371.
* Uridine <=> alpha-D-Ribose 1-phosphate. Uridine + Orthophosphate <=> Uracil + alpha-D-Ribose 1-phosphate (R01876, EC 2.4.2.2). Catalysed by pyrimidine-nucleoside phosphorylase: ECBG_01364.
* D-Ribulose 1-phosphate <=> Glycerone phosphate. D-Ribulose 1-phosphate <=> Glycerone phosphate + Glycolaldehyde (R12696, EC 4.1.2.17). Catalysed by L-fuculose-phosphate aldolase: ECBG_02251.
* Adenylyl-[sulfur-carrier protein] <=> Thiocarboxy-[sulfur-carrier protein]. [Enzyme]-S-sulfanylcysteine + Adenylyl-[sulfur-carrier protein] + Reduced acceptor <=> AMP + Thiocarboxy-[sulfur-carrier protein] + [Enzyme]-cysteine + Acceptor (R07461, EC 2.8.1.4). Catalysed by tRNA uracil 4-sulfurtransferase: ECBG_00020.
* 2-Methoxy-6-all-trans-polyprenyl-1,4-benzoquinol <=> 5-Methoxy-2-methyl-3-(all-trans-polyprenyl)benzene-1,4-diol. S-Adenosyl-L-methionine + 2-Methoxy-6-all-trans-polyprenyl-1,4-benzoquinol <=> S-Adenosyl-L-homocysteine + 5-Methoxy-2-methyl-3-(all-trans-polyprenyl)benzene-1,4-diol (R09737, EC 2.1.1.201). Catalysed by demethylmenaquinone methyltransferase / 2-methoxy-6-polyprenyl-1,4-benzoquinol methylase: ECBG_00545.
* N-Acetyl-L-2-amino-6-oxopimelate <=> N6-Acetyl-LL-2,6-diaminoheptanedioate. N6-Acetyl-LL-2,6-diaminoheptanedioate + 2-Oxoglutarate <=> N-Acetyl-L-2-amino-6-oxopimelate + L-Glutamate (R04467, EC 2.6.1.-). Catalysed by aminotransferase: ECBG_02867.
* Xylitol <=> D-Xylulose. Xylitol + NAD+ <=> D-Xylulose + NADH + H+ (R01896, EC 1.1.1.14). Catalysed by L-iditol 2-dehydrogenase: ECBG_01751, ECBG_02246, ECBG_02252.
* D-Xylulose <=> D-Xylulose 5-phosphate. ATP + D-Xylulose <=> ADP + D-Xylulose 5-phosphate (R01639, EC 2.7.1.17). Catalysed by xylulokinase: ECBG_02605.
* Nicotinate D-ribonucleotide <=> Deamino-NAD+. ATP + Nicotinate D-ribonucleotide <=> Diphosphate + Deamino-NAD+ (R03005, EC 2.7.7.18). Catalysed by nicotinate-nucleotide adenylyltransferase: ECBG_00776.
* Deamino-NAD+ <=> NAD+. ATP + Deamino-NAD+ + Ammonia <=> AMP + Diphosphate + NAD+ (R00189, EC 6.3.1.5). Catalysed by NAD+ synthase: ECBG_02669.
* Oxaloacetate + Propanoyl-CoA <=> 2-Methylcitrate. 2-Methylcitrate + CoA <=> Propanoyl-CoA + Oxaloacetate + H2O (R00931, EC 2.3.3.5). Catalysed by 2-methylcitrate synthase: ECBG_01453.
* (Z)-But-2-ene-1,2,3-tricarboxylate <=> (2S,3R)-3-Hydroxybutane-1,2,3-tricarboxylate. (2S,3R)-3-Hydroxybutane-1,2,3-tricarboxylate <=> (Z)-But-2-ene-1,2,3-tricarboxylate + H2O (R04425, EC 4.2.1.99). Catalysed by aconitate hydratase A / 2-methylisocitrate dehydratase: ECBG_01452.
* L-Leucine <=> 4-Methyl-2-oxopentanoate. L-Leucine + 2-Oxoglutarate <=> 4-Methyl-2-oxopentanoate + L-Glutamate (R01090, EC 2.6.1.42). Catalysed by branched-chain amino acid aminotransferase: ECBG_02042.
* D-Fructose 6-phosphate <=> D-Mannose 6-phosphate. D-Mannose 6-phosphate <=> D-Fructose 6-phosphate (R00772, EC 5.3.1.8). Catalysed by mannose-6-phosphate isomerase: ECBG_01525.
* D-Glyceraldehyde 3-phosphate + Pyruvate <=> 1-Deoxy-D-xylulose 5-phosphate. Pyruvate + D-Glyceraldehyde 3-phosphate <=> 1-Deoxy-D-xylulose 5-phosphate + CO2 (R05636, EC 2.2.1.7). Catalysed by 1-deoxy-D-xylulose-5-phosphate synthase: ECBG_02696.
* 4-(Cytidine 5'-diphospho)-2-C-methyl-D-erythritol <=> 2-Phospho-4-(cytidine 5'-diphospho)-2-C-methyl-D-erythritol. 4-(Cytidine 5'-diphospho)-2-C-methyl-D-erythritol + ATP <=> 2-Phospho-4-(cytidine 5'-diphospho)-2-C-methyl-D-erythritol + ADP (R05634, EC 2.7.1.148). Catalysed by 4-diphosphocytidyl-2-C-methyl-D-erythritol kinase: ECBG_02970.
* Pyruvate <=> L-Alanine. L-Alanine + 2-Oxoglutarate <=> Pyruvate + L-Glutamate (R00258, EC 2.6.1.2). Catalysed by alanine-synthesizing transaminase: ECBG_02121.
* Anthraniloyl-CoA <=> 2-Methylquinolin-4-ol. Anthraniloyl-CoA + 2 Malonyl-CoA <=> 2-Methylquinolin-4-ol + 3 CO2 + 3 CoA (R12049, EC 2.3.1.-). Catalysed by acyl carrier protein: ECBG_00760, ECBG_01428.
* Indoleglycerol phosphate <=> Indole. Indoleglycerol phosphate <=> Indole + D-Glyceraldehyde 3-phosphate (R02340, EC 4.2.1.20). Catalysed by tryptophan synthase alpha chain: ECBG_00622; tryptophan synthase beta chain: ECBG_00621.
* 2-Dehydropantoate <=> (R)-Pantoate. (R)-Pantoate + NADP+ <=> 2-Dehydropantoate + NADPH + H+ (R02472, EC 1.1.1.169). Catalysed by 2-dehydropantoate 2-reductase: ECBG_02508.
* 2-Oxo-3-hydroxy-4-phosphobutanoate <=> O-Phospho-4-hydroxy-L-threonine. O-Phospho-4-hydroxy-L-threonine + 2-Oxoglutarate <=> 2-Oxo-3-hydroxy-4-phosphobutanoate + L-Glutamate (R05085, EC 2.6.1.52). Catalysed by phosphoserine aminotransferase: ECBG_02540.
* Adenosine <=> Inosine. Adenosine + H2O <=> Inosine + Ammonia (R01560, EC 3.5.4.4). Catalysed by adenosine deaminase: ECBG_02705.
* Inosine <=> Hypoxanthine. Inosine + Orthophosphate <=> Hypoxanthine + alpha-D-Ribose 1-phosphate (R01863, EC 2.4.2.1). Catalysed by purine-nucleoside phosphorylase: ECBG_01372; purine-nucleoside phosphorylase: ECBG_01373.
* Thiamin monophosphate <=> Thiamine. Thiamin monophosphate + H2O <=> Thiamine + Orthophosphate (R02135, EC 3.1.3.100). Catalysed by ribosome biogenesis GTPase / thiamine phosphate phosphatase: ECBG_00952, ECBG_02952.
* Thiamine <=> Thiamin diphosphate. ATP + Thiamine <=> AMP + Thiamin diphosphate (R00619, EC 2.7.6.2). Catalysed by thiamine pyrophosphokinase: ECBG_02954.
* UDP-N-acetyl-alpha-D-glucosamine <=> UDP-2-acetamido-4-dehydro-2,6-dideoxyglucose. UDP-N-acetyl-alpha-D-glucosamine <=> UDP-2-acetamido-4-dehydro-2,6-dideoxyglucose + H2O (R10266, EC 4.2.1.135). Catalysed by UDP-N-acetylglucosamine 4,6-dehydratase: ECBG_00487.
* (S)-Allantoin <=> Allantoate. (S)-Allantoin + H2O <=> Allantoate (R02425, EC 3.5.2.5). Catalysed by allantoinase: ECBG_00205.
* L-Threonine <=> 2-Oxobutanoate. L-Threonine <=> 2-Oxobutanoate + Ammonia (R00996, EC 4.3.1.19). Catalysed by threonine dehydratase: ECBG_01829, ECBG_02043.
* (Gal)1 (GlcNAc)2 (S)1 <=> (Gal)1 (GlcNAc)1 (S)1. G13074 + H2O <=> G01391 + N-Acetyl-D-glucosamine (R07809, EC 3.2.1.52). Catalysed by hexosaminidase: ECBG_02433, ECBG_02437.
* (Gal)1 (GlcNAc)2 (S)2 <=> (Gal)1 (GlcNAc)1 (S)1. G13073 + H2O <=> G01391 + N-Acetyl-D-glucosamine 6-sulfate (R07810, EC 3.2.1.52). Catalysed by hexosaminidase: ECBG_02433, ECBG_02437.
* Ammonia <=> L-Glutamine. ATP + L-Glutamate + Ammonia <=> ADP + Orthophosphate + L-Glutamine (R00253, EC 6.3.1.2). Catalysed by glutamine synthetase: ECBG_00046.
* L-Tyrosine <=> 3-(4-Hydroxyphenyl)pyruvate. L-Tyrosine + 2-Oxoglutarate <=> 3-(4-Hydroxyphenyl)pyruvate + L-Glutamate (R00734, EC 2.6.1.9). Catalysed by histidinol-phosphate aminotransferase: ECBG_00101.
* L-Aspartate <=> beta-Alanine. L-Aspartate <=> beta-Alanine + CO2 (R00489, EC 4.1.1.15). Catalysed by glutamate decarboxylase: ECBG_03079.
* Reduced FMN <=> FMN. Reduced FMN + NAD+ <=> FMN + NADH + H+ (R05705, EC 1.5.1.39). Catalysed by FMN reductase [NAD(P)H]: ECBG_01384.
* Ascorbate <=> L-Ascorbate 6-phosphate. Protein N(pi)-phospho-L-histidine + Ascorbate <=> Protein histidine + L-Ascorbate 6-phosphate (R07671, EC 2.7.1.194). Catalysed by ascorbate PTS system EIIA or EIIAB component: ECBG_01692; ascorbate PTS system EIIB component: ECBG_00261, ECBG_00321, ECBG_01693; ascorbate PTS system EIIC component: ECBG_00262, ECBG_00322, ECBG_01694.
* L-Ribulose 5-phosphate <=> D-Xylulose 5-phosphate (R05850, EC 5.1.3.4). Catalysed by L-ribulose-5-phosphate 4-epimerase: ECBG_01551.
* L-Serine <=> Pyruvate. L-Serine <=> Pyruvate + Ammonia (R00220, EC 4.3.1.17, 4.3.1.19). Catalysed by L-serine dehydratase: ECBG_02035, ECBG_02036; threonine dehydratase: ECBG_01829, ECBG_02043.
* L-Glutamate + L-Cysteine <=> gamma-L-Glutamyl-L-cysteine. ATP + L-Glutamate + L-Cysteine <=> ADP + Orthophosphate + gamma-L-Glutamyl-L-cysteine (R00894, EC 6.3.2.2). Catalysed by glutamate---cysteine ligase / glutathione synthase: ECBG_01440.
* Decaprenol phosphate + UDP-N-acetyl-D-glucosamine <=> GlcNAc-pyrophosphoryldecaprenol. UDP-N-acetyl-D-glucosamine + Decaprenol phosphate <=> UMP + GlcNAc-pyrophosphoryldecaprenol (R12075, EC 2.7.8.35). Catalysed by UDP-GlcNAc:undecaprenyl-phosphate/decaprenyl-phosphate GlcNAc-1-phosphate transferase: ECBG_02860.
* S-Adenosyl-L-methionine <=> S-Adenosyl-L-homocysteine. S-Adenosyl-L-methionine + DNA cytosine <=> S-Adenosyl-L-homocysteine + 5-Methylcytosine in DNA (R04858, EC 2.1.1.37). Catalysed by DNA (cytosine-5)-methyltransferase 1: ECBG_03020, ECBG_03021.
* 1D-myo-Inositol 3-phosphate <=> myo-Inositol. 1D-myo-Inositol 3-phosphate + H2O <=> myo-Inositol + Orthophosphate (R01187, EC 3.1.3.25). Catalysed by myo-inositol-1(or 4)-monophosphatase: ECBG_02166.
* D-arabino-Hex-3-ulose 6-phosphate <=> D-Fructose 6-phosphate (R05339, EC 5.3.1.27). Catalysed by 6-phospho-3-hexuloisomerase: ECBG_02724.
* Dihydrolipoylprotein <=> Lipoylprotein. Dihydrolipoylprotein + NAD+ <=> Lipoylprotein + NADH + H+ (R03815, EC 1.8.1.4). Catalysed by dihydrolipoyl dehydrogenase: ECBG_02161, ECBG_02482.
* 1-Acyl-sn-glycerol 3-phosphate <=> Phosphatidate. Phosphatidate + CoA <=> 1-Acyl-sn-glycerol 3-phosphate + Acyl-CoA (R02241, EC 2.3.1.51). Catalysed by 1-acyl-sn-glycerol-3-phosphate acyltransferase: ECBG_01988.
* (S)-1-Pyrroline-5-carboxylate <=> L-Proline. L-Proline + NAD+ <=> (S)-1-Pyrroline-5-carboxylate + NADH + H+ (R01248, EC 1.5.1.2). Catalysed by pyrroline-5-carboxylate reductase: ECBG_01564.
* 1,6-Anhydro-N-acetyl-beta-muramate <=> N-Acetylmuramic acid 6-phosphate. ATP + 1,6-Anhydro-N-acetyl-beta-muramate + H2O <=> ADP + N-Acetylmuramic acid 6-phosphate (R12755, EC 2.7.1.170). Catalysed by anhydro-N-acetylmuramic acid kinase: ECBG_01991.
* Prephenate <=> Phenylpyruvate. Prephenate <=> Phenylpyruvate + H2O + CO2 (R01373, EC 4.2.1.51). Catalysed by prephenate dehydratase: ECBG_00969.
* Phenylpyruvate <=> L-Phenylalanine. L-Phenylalanine + 2-Oxoglutarate <=> Phenylpyruvate + L-Glutamate (R00694, EC 2.6.1.9). Catalysed by histidinol-phosphate aminotransferase: ECBG_00101.
* Prephenate <=> 3-(4-Hydroxyphenyl)pyruvate. Prephenate + NAD+ <=> 3-(4-Hydroxyphenyl)pyruvate + CO2 + NADH + H+ (R01728, EC 1.3.1.12). Catalysed by prephenate dehydrogenase: ECBG_00972.
* alpha-D-Glucose 6-phosphate <=> D-Glucose 1-phosphate. D-Glucose 1-phosphate <=> alpha-D-Glucose 6-phosphate (R00959, EC 5.4.2.2). Catalysed by phosphoglucomutase: ECBG_00703.
* Pectin <=> Pectate. Pectin + n H2O <=> n Methanol + Pectate (R02362, EC 3.1.1.11). Catalysed by pectinesterase: ECBG_02109.
* Phosphatidate <=> CDP-diacylglycerol. CTP + Phosphatidate <=> Diphosphate + CDP-diacylglycerol (R01799, EC 2.7.7.41). Catalysed by phosphatidate cytidylyltransferase: ECBG_01872.
* Dihydrolipoylprotein <=> Enzyme N6-(dihydrolipoyl)lysine. Dihydrolipoylprotein + Lipoyl-carrier protein E2 <=> Glycine cleavage system H + Enzyme N6-(dihydrolipoyl)lysine (R12432, EC 2.3.1.204). Catalysed by lipoyl-[GcvH]:protein N-lipoyltransferase: ECBG_02767.
* L-Arogenate <=> L-Phenylalanine. L-Arogenate <=> L-Phenylalanine + H2O + CO2 (R00691, EC 4.2.1.51). Catalysed by prephenate dehydratase: ECBG_00969.
* gamma-L-Glutamyl-L-cysteine <=> Glutathione. ATP + gamma-L-Glutamyl-L-cysteine + Glycine <=> ADP + Orthophosphate + Glutathione (R00497, EC 6.3.2.3). Catalysed by glutamate---cysteine ligase / glutathione synthase: ECBG_01440.
* D-Ribose 5-phosphate <=> 5-Phospho-alpha-D-ribose 1-diphosphate. ATP + D-Ribose 5-phosphate <=> AMP + 5-Phospho-alpha-D-ribose 1-diphosphate (R01049, EC 2.7.6.1). Catalysed by ribose-phosphate pyrophosphokinase: ECBG_02337, ECBG_02977.
* 2-Oxoadipate <=> Glutaryl-CoA. 2-Oxoadipate + CoA + NAD+ <=> Glutaryl-CoA + CO2 + NADH + H+ (R01933, EC 1.2.1.-). Catalysed by dihydrolipoyl dehydrogenase: ECBG_02161, ECBG_02482.
* Malonyl-[acyl-carrier protein] + Hexadecanoyl-[acp] <=> 3-Oxostearoyl-[acp]. Hexadecanoyl-[acp] + Malonyl-[acyl-carrier protein] <=> 3-Oxostearoyl-[acp] + Acyl-carrier protein + CO2 (R07762, EC 2.3.1.179). Catalysed by 3-oxoacyl-[acyl-carrier-protein] synthase II: ECBG_00763.
* 3-Oxostearoyl-[acp] <=> (3R)-3-Hydroxyoctadecanoyl-[acyl-carrier protein]. 3-Oxostearoyl-[acp] + NADPH + H+ <=> (3R)-3-Hydroxyoctadecanoyl-[acyl-carrier protein] + NADP+ (R07763, EC 1.1.1.100). Catalysed by 3-oxoacyl-[acyl-carrier protein] reductase: ECBG_00762, ECBG_01447.
* (3R)-3-Hydroxyoctadecanoyl-[acyl-carrier protein] <=> (2E)-Octadecenoyl-[acp]. (3R)-3-Hydroxyoctadecanoyl-[acyl-carrier protein] <=> (2E)-Octadecenoyl-[acp] + H2O (R07764, EC 2.3.1.-, 4.2.1.-). Catalysed by 3-hydroxyacyl-[acyl-carrier-protein] dehydratase: ECBG_00765, ECBG_01054.
* (2E)-Octadecenoyl-[acp] <=> Octadecanoyl-[acyl-carrier protein]. (2E)-Octadecenoyl-[acp] + NADH + H+ <=> Octadecanoyl-[acyl-carrier protein] + NAD+ (R07765, EC 1.3.1.9). Catalysed by enoyl-[acyl-carrier protein] reductase I: ECBG_01055.
* Octanoic acid <=> [Lipoyl-carrier protein E2]-N6-octanoyl-L-lysine. ATP + Octanoic acid + Lipoyl-carrier protein E2 <=> [Lipoyl-carrier protein E2]-N6-octanoyl-L-lysine + AMP + Diphosphate (R12429, EC 6.3.1.20). Catalysed by lipoate---protein ligase: ECBG_00737, ECBG_02068.
* Retinol <=> Retinal. Retinol + NAD+ <=> Retinal + NADH + H+ (R02124, EC 1.1.1.1). Catalysed by S-(hydroxymethyl)glutathione dehydrogenase / alcohol dehydrogenase: ECBG_00351.
* CoA <=> Acyl-carrier protein. CoA + Apo-[acyl-carrier protein] <=> Adenosine 3',5'-bisphosphate + Acyl-carrier protein (R01625, EC 2.7.8.7). Catalysed by holo-[acyl-carrier protein] synthase: ECBG_02395.
* Propanoyl-CoA <=> Propanoyl phosphate. Propanoyl-CoA + Orthophosphate <=> Propanoyl phosphate + CoA (R00921, EC 2.3.1.8). Catalysed by phosphate acetyltransferase: ECBG_02678.
* L-Glutamate <=> L-Glutamine. L-Glutamine + H2O <=> L-Glutamate + Ammonia (R00256, EC 3.5.1.2, 6.3.5.5). Catalysed by carbamoyl-phosphate synthase large subunit: ECBG_00990; carbamoyl-phosphate synthase small subunit: ECBG_00991; phosphoribosylformylglycinamidine synthase subunit PurQ / glutaminase: ECBG_02145.
* L-Glutamate <=> D-Glutamate (R00260, EC 5.1.1.3). Catalysed by glutamate racemase: ECBG_01061.
* 2-Oxoglutarate <=> L-Glutamate. 2 L-Glutamate + NADP+ <=> L-Glutamine + 2-Oxoglutarate + NADPH + H+ (R00114, EC 1.4.1.13). Catalysed by glutamate synthase (NADPH) large chain: ECBG_02843; glutamate synthase (NADPH) small chain: ECBG_02844.
* (4R)-4-Hydroxy-2-oxoglutarate <=> L-erythro-4-Hydroxyglutamate. D-Aspartate + (4R)-4-Hydroxy-2-oxoglutarate <=> Oxaloacetate + L-erythro-4-Hydroxyglutamate (R05053, EC 2.6.1.21). Catalysed by D-alanine transaminase: ECBG_01093.
* Pyridoxine <=> Pyridoxine phosphate. ATP + Pyridoxine <=> ADP + Pyridoxine phosphate (R01909, EC 2.7.1.35). Catalysed by pyridoxine kinase: ECBG_01386, ECBG_02852.
* Ammonia <=> Carbamoyl phosphate. ATP + Ammonia + HCO3- <=> ADP + Carbamoyl phosphate + H2O (R00150, EC 2.7.2.2). Catalysed by carbamate kinase: ECBG_00219, ECBG_00231, ECBG_03143.
* Carbamoyl phosphate + Oxamate <=> Oxalureate. Carbamoyl phosphate + Oxamate <=> Orthophosphate + Oxalureate (R02937, EC 2.1.3.5). Catalysed by oxamate carbamoyltransferase subunit AllF: ECBG_00216.
* L-Aspartate <=> D-Aspartate (R00491, EC 5.1.1.13). Catalysed by aspartate racemase: ECBG_00821.
* Pyruvate <=> Acetyl phosphate. Pyruvate + Orthophosphate + Oxygen <=> Acetyl phosphate + Hydrogen peroxide + CO2 (R00207, EC 1.2.3.3). Catalysed by pyruvate oxidase: ECBG_02190.
* Acetyl phosphate <=> Acetate. Acetyl phosphate + H2O <=> Acetate + Orthophosphate (R00317, EC 3.6.1.7). Catalysed by acylphosphatase: ECBG_01879.
* Pyruvate <=> Acetyl-CoA. Acetyl-CoA + Formate <=> CoA + Pyruvate (R00212, EC 2.3.1.54). Catalysed by formate C-acetyltransferase: ECBG_01967.
* Pyruvate <=> (S)-Lactate. (S)-Lactate + NAD+ <=> Pyruvate + NADH + H+ (R00703, EC 1.1.1.27). Catalysed by L-lactate dehydrogenase: ECBG_00130, ECBG_03156.
* Pyruvate <=> L-Cysteine. L-Cysteine + H2O <=> Hydrogen sulfide + Pyruvate + Ammonia (R00782, EC 4.4.1.13). Catalysed by cysteine-S-conjugate beta-lyase: ECBG_00810; cysteine-S-conjugate beta-lyase: ECBG_00408, ECBG_01774.
* L-Cystine <=> Thiocysteine. L-Cystine + H2O <=> Pyruvate + Ammonia + Thiocysteine (R02408, EC 4.4.1.13). Catalysed by cysteine-S-conjugate beta-lyase: ECBG_00810; cysteine-S-conjugate beta-lyase: ECBG_00408, ECBG_01774.
* Pyruvate <=> D-Alanine. D-Alanine + 2-Oxoglutarate <=> Pyruvate + D-Glutamate (R01148, EC 2.6.1.21). Catalysed by D-alanine transaminase: ECBG_01093.
* D-Alanine <=> D-Alanyl-D-alanine. ATP + 2 D-Alanine <=> ADP + Orthophosphate + D-Alanyl-D-alanine (R01150, EC 6.3.2.4). Catalysed by D-alanine-D-alanine ligase: ECBG_02392.
* Pyruvate <=> D-Alanine. D-Amino acid + Pyruvate <=> 2-Oxo acid + D-Alanine (R01344, EC 2.6.1.21). Catalysed by D-alanine transaminase: ECBG_01093.
* L-Cysteine + [Enzyme]-cysteine <=> [Enzyme]-S-sulfanylcysteine. [Enzyme]-cysteine + L-Cysteine <=> [Enzyme]-S-sulfanylcysteine + L-Alanine (R07460, EC 2.8.1.7). Catalysed by cysteine desulfurase: ECBG_00019, ECBG_01526.
* 3-Sulfino-L-alanine <=> Hypotaurine. 3-Sulfino-L-alanine <=> Hypotaurine + CO2 (R02466, EC 4.1.1.15). Catalysed by glutamate decarboxylase: ECBG_03079.
* Taurine <=> L-Cysteate. L-Cysteate <=> Taurine + CO2 (R01682, EC 4.1.1.15). Catalysed by glutamate decarboxylase: ECBG_03079.
* Phosphoenolpyruvate <=> Pyruvate. Nucleoside triphosphate + Pyruvate <=> NDP + Phosphoenolpyruvate (R02320, EC 2.7.1.40). Catalysed by pyruvate kinase: ECBG_02946.
* Oxaloacetate <=> Pyruvate. Oxaloacetate + 2 Sodium cation <=> Pyruvate + CO2 + 2 Sodium cation (R12212, EC 7.2.4.2). Catalysed by oxaloacetate decarboxylase (Na+ extruding) subunit alpha: ECBG_03037; carboxybiotin decarboxylase: ECBG_03043.
* Glyoxylate <=> Glycolate. Glycolate + NAD+ <=> Glyoxylate + NADH + H+ (R00717, EC 1.1.1.29). Catalysed by glycerate dehydrogenase: ECBG_00393.
* 2-Oxoglutarate <=> Succinyl-CoA. 2-Oxoglutarate + CoA + NAD+ <=> Succinyl-CoA + CO2 + NADH + H+ (R08549, EC 1.2.1.105). Catalysed by dihydrolipoyl dehydrogenase: ECBG_02161, ECBG_02482.
* D-Glutamate <=> D-Glutamine. D-Glutamine + H2O <=> D-Glutamate + Ammonia (R01579, EC 3.5.1.2). Catalysed by phosphoribosylformylglycinamidine synthase subunit PurQ / glutaminase: ECBG_02145.
* (S)-Malate <=> (S)-Lactate. (S)-Malate <=> (S)-Lactate + CO2 (R11074, EC 4.1.1.101). Catalysed by malolactic enzyme: ECBG_03055.
* 2-Hydroxy-6-oxoocta-2,4,7-trienoate <=> 3-Vinylcatechol. 3-Vinylcatechol + Oxygen <=> 2-Hydroxy-6-oxoocta-2,4,7-trienoate (R05404, EC 1.13.11.2). Catalysed by catechol 2,3-dioxygenase: ECBG_01523, ECBG_02114.
* D-Phenylalanine <=> Phenylpyruvate. D-Phenylalanine + 2-Oxoglutarate <=> Phenylpyruvate + D-Glutamate (R01582, EC 2.6.1.21). Catalysed by D-alanine transaminase: ECBG_01093.
* 2-Phenylacetamide <=> Phenylacetic acid. 2-Phenylacetamide + H2O <=> Phenylacetic acid + Ammonia (R02540, EC 3.5.1.4). Catalysed by amidase: ECBG_02729.
* Mandelonitrile <=> Prunasin. Prunasin + H2O <=> Mandelonitrile + D-Glucose (R02558, EC 3.2.1.21). Catalysed by beta-glucosidase: ECBG_01478, ECBG_02445, ECBG_03087; beta-glucosidase: ECBG_01685.
* Prunasin <=> Amygdalin. Prunasin + D-Glucose <=> Amygdalin + H2O (R02985, EC 3.2.1.21). Catalysed by beta-glucosidase: ECBG_01478, ECBG_02445, ECBG_03087; beta-glucosidase: ECBG_01685.
* Isoquercitrin <=> Rutin. Rutin + H2O <=> Isoquercitrin + beta-L-Rhamnose (R13063, EC 3.2.1.40). Catalysed by alpha-L-rhamnosidase: ECBG_00295.
* Quercetin <=> Isoquercitrin. Isoquercitrin + H2O <=> Quercetin + beta-D-Glucose (R13065, EC 3.2.1.21). Catalysed by beta-glucosidase: ECBG_01478, ECBG_02445, ECBG_03087; beta-glucosidase: ECBG_01685.
* Glycerone phosphate <=> Methylglyoxal. Glycerone phosphate <=> Methylglyoxal + Orthophosphate (R01016, EC 4.2.3.3). Catalysed by methylglyoxal synthase: ECBG_01461.
* GTP <=> Guanosine 3'-diphosphate 5'-triphosphate. ATP + GTP <=> AMP + Guanosine 3'-diphosphate 5'-triphosphate (R00429, EC 2.7.6.5). Catalysed by GTP diphosphokinase / guanosine-3',5'-bis(diphosphate) 3'-diphosphatase: ECBG_02306; GTP pyrophosphokinase: ECBG_02004.
* Guanosine 3',5'-bis(diphosphate) <=> GDP. Guanosine 3',5'-bis(diphosphate) + H2O <=> GDP + Diphosphate (R00336, EC 3.1.7.2). Catalysed by GTP diphosphokinase / guanosine-3',5'-bis(diphosphate) 3'-diphosphatase: ECBG_02306.
* GDP <=> GTP. GTP + Pyruvate <=> GDP + Phosphoenolpyruvate (R00430, EC 2.7.1.40). Catalysed by pyruvate kinase: ECBG_02946.
* Guanine <=> GMP. GMP + Diphosphate <=> Guanine + 5-Phospho-alpha-D-ribose 1-diphosphate (R01229, EC 2.4.2.22, 2.4.2.8). Catalysed by hypoxanthine phosphoribosyltransferase: ECBG_03164; xanthine phosphoribosyltransferase: ECBG_02135.
* Xanthine <=> Xanthosine 5'-phosphate. Xanthosine 5'-phosphate + Diphosphate <=> Xanthine + 5-Phospho-alpha-D-ribose 1-diphosphate (R02142, EC 2.4.2.22, 2.4.2.8). Catalysed by hypoxanthine phosphoribosyltransferase: ECBG_03164; xanthine phosphoribosyltransferase: ECBG_02135.
* Xanthosine <=> Xanthine. Xanthosine + Orthophosphate <=> Xanthine + alpha-D-Ribose 1-phosphate (R02297, EC 2.4.2.1). Catalysed by purine-nucleoside phosphorylase: ECBG_01372; purine-nucleoside phosphorylase: ECBG_01373.
* Deoxyguanosine <=> Guanine. Deoxyguanosine + Orthophosphate <=> Guanine + 2-Deoxy-D-ribose 1-phosphate (R01969, EC 2.4.2.1). Catalysed by purine-nucleoside phosphorylase: ECBG_01372; purine-nucleoside phosphorylase: ECBG_01373.

Name of this pathway: Metabolic pathways - Enterococcus casseliflavus
KEGG pathway ecas01100
